Alternate Carbon Metabolism in an organism or community that the file does not name
Subsystem of SRR9275479.asm1 (Gibbons-Lab/2021_microbiome_course_data), a genome-scale metabolic model of an organism or community that the file does not name. It holds 97 reactions and 64 genes.
The model file names no subsystems; reactions are grouped by the subsystem or pathway that their identifiers have in BiGG, VMH, KEGG or MetaCyc, so a group may be only a fragment of its pathway.

1. S-Propane-1,2-diol facilitated transport (12PPDt)
   (S)-Propane-1,2-diol [extracellular space] <=> (S)-Propane-1,2-diol [cytosol]
   Genes: k141_19_109

2. Lacaldehyde reductase (S-propane-1,2-diol forming) (LCARS), EC 1.1.1.77
   H+ + L-Lactaldehyde + NADH <=> (S)-Propane-1,2-diol + NAD+  (cytosol)
   Genes: k141_28_229

3. 2-dehydro-3-deoxy-D-arabinonate Aldolase (2DDARAA)
   2-dehydro-3-deoxy-D-arabinonate <=> Glycolaldehyde + Pyruvate  (cytosol)
   Genes: k141_23_37

4. 2-dehydro-D-gluconate reductase (NADH) (2DGLCNRx)
   2-Dehydro-D-gluconate + H+ + NADH => D-Gluconate + NAD+  (cytosol)
   Genes: k141_32_210

5. Gluconokinase (GNK), EC 2.7.1.12
   ATP + D-Gluconate => 6-Phospho-D-gluconate + ADP + H+  (cytosol)
   Genes: k141_35_197

6. Phosphogluconate phosphatase (GNP)
   6-Phospho-D-gluconate + H2O => D-Gluconate + Phosphate  (cytosol)
   Genes: k141_30_25

7. 2-dehydro-D-gluconate reductase (NADPH) (2DGLCNRy), EC 1.1.1.215
   2-Dehydro-D-gluconate + H+ + NADPH => D-Gluconate + NADP+  (cytosol)
   Genes: k141_32_210

8. Alpha-amylase (periplasm) (AAMYLpp)
   1,4-alpha-D-glucan => Maltohexaose  (periplasm)
   Genes: k141_30_45 or k141_4_1

9. Arbutin 6-phosphate glucohydrolase (AB6PGH), EC 3.2.1.86
   Arbutin 6-phosphate + H2O => D-Glucose 6-phosphate + Hydroquinone  (cytosol)
   Genes: k141_18_49

10. Phosphoglucomutase (PGMT), EC 5.4.2.2, 5.4.2.5, 5.4.2.8
   D-Glucose 1-phosphate <=> D-Glucose 6-phosphate  (cytosol)
   Genes: k141_23_40 or k141_28_266 or k141_30_25

11. N-acetylmuramate 6-phosphate hydrolase (ACM6PH), EC 4.2.1.126
   N-acetylmuramate 6-phosphate + H2O => N-Acetyl-D-glucosamine 6-phosphate + D-Lactate  (cytosol)

12. N-acetylglucosamine-6-phosphate deacetylase (AGDC), EC 3.5.1.25
   N-Acetyl-D-glucosamine 6-phosphate + H2O => Acetate + D-Glucosamine 6-phosphate  (cytosol)
   Genes: k141_18_38

13. N-acetylmannosamine 6-phosphate epimerase (AMANAPEr), EC 5.1.3.9
   N-Acetyl-D-mannosamine 6-phosphate <=> N-Acetyl-D-glucosamine 6-phosphate  (cytosol)

14. Adenosine hydrolase (ADNUC), EC 3.2.2.1, 3.2.2.7, 3.2.2.8
   Adenosine + H2O => Adenine + D-Ribose  (cytosol)
   Genes: k141_31_226

15. Ribokinase (RBK), EC 2.7.1.15
   ATP + D-Ribose => ADP + H+ + Alpha-D-Ribose 5-phosphate  (cytosol)
   Genes: k141_19_116

16. Phosphopentomutase (PPM), EC 5.4.2.2, 5.4.2.7
   Alpha-D-Ribose 1-phosphate <=> Alpha-D-Ribose 5-phosphate  (cytosol)
   Genes: k141_23_40 or k141_28_266

17. Ribose 5-phosphate phosphatase (R5PP)
   H2O + Alpha-D-Ribose 5-phosphate => Phosphate + D-Ribose  (cytosol)
   Genes: k141_11_7 or k141_28_174 or k141_30_25 or k141_32_151

18. Alcohol dehydrogenase (methanol) (ALCD1), EC 1.1.1.244
   Methanol + NAD+ <=> Formaldehyde + H+ + NADH  (cytosol)
   Genes: k141_28_229

19. Alcohol dehydrogenase (glycerol) (ALCD19), EC 1.1.1.21, 1.1.1.72
   D-Glyceraldehyde + H+ + NADH <=> Glycerol + NAD+  (cytosol)
   Genes: k141_28_229 or k141_28_312

20. Alcohol dehydrogenase (butanol) (ALCD4), EC 1.1.1.-
   Butanol + NAD+ <=> Butanal + H+ + NADH  (cytosol)
   Genes: k141_28_229 or k141_28_312

21. Aldehyde dehydrogenase (butanal, NAD) (ALDD4)
   Butanal + H2O + NAD+ => Butyrate (n-C4:0) + 2 H+ + NADH  (cytosol)

22. N-acetyl-D-mannosamine kinase (AMANK), EC 2.7.1.60
   N-Acetyl-D-mannosamine + ATP => N-Acetyl-D-mannosamine 6-phosphate + ADP + H+  (cytosol)
   Genes: k141_28_192 or k141_28_199

23. L-arabinose isomerase (ARAI), EC 5.3.1.4, 5.3.1.5
   L-Arabinose <=> L-Ribulose  (cytosol)
   Genes: k141_14_6

24. L-ribulokinase (L-ribulose) (RBK_L1), EC 2.7.1.16
   ATP + L-Ribulose => ADP + H+ + L-Ribulose 5-phosphate  (cytosol)
   Genes: k141_14_4

25. L-ribulose-phosphate 4-epimerase (RBP4E), EC 5.1.3.4
   L-Ribulose 5-phosphate <=> D-Xylulose 5-phosphate  (cytosol)
   Genes: k141_14_5 or k141_15_19

26. L-ascorbate 6-phosphate lactonase (ASCBPL), EC 3.1.1.-
   L-ascorbate-6-phosphate + H2O => 3-keto-L-gulonate-6-phosphate + H+  (cytosol)

27. 3-keto-L-gulonate 6-phosphate decarboxylase (KG6PDC), EC 4.1.1.85
   3-keto-L-gulonate-6-phosphate + H+ => CO2 + L-Xylulose 5-phosphate  (cytosol)

28. L-xylulose 5-phosphate 3-epimerase (X5PL3E), EC 5.-.-.-, 5.1.3.22
   L-Xylulose 5-phosphate => L-Ribulose 5-phosphate  (cytosol)

29. 6-phospho-beta-glucosidase (BGLA1)
   6-Phospho-beta-D-glucosyl-(1,4)-D-glucose + H2O => D-Glucose 6-phosphate + D-Glucose  (cytosol)
   Genes: k141_18_49

30. Xylose isomerase (XYLI2), EC 5.3.1.5
   D-Glucose <=> D-Fructose  (cytosol)
   Genes: k141_28_210

31. Hexokinase (D-fructose:ATP) (HEX7), EC 2.7.1.1, 2.7.1.4
   ATP + D-Fructose => ADP + D-Fructose 6-phosphate + H+  (cytosol)
   Genes: k141_19_116

32. D-fructose 6-phosphate phosphatase (F6PP)
   D-Fructose 6-phosphate + H2O => D-Fructose + Phosphate  (cytosol)
   Genes: k141_11_7 or k141_28_174 or k141_30_25 or k141_32_151

33. Mannitol-1-phosphate 5-dehydrogenase (M1PD), EC 1.1.1.17
   D-Mannitol 1-phosphate + NAD+ <=> D-Fructose 6-phosphate + H+ + NADH  (cytosol)

34. Mannose-6-phosphate isomerase (MAN6PI), EC 5.3.1.8
   D-Mannose 6-phosphate <=> D-Fructose 6-phosphate  (cytosol)
   Genes: k141_15_60 or k141_15_98

35. Sorbitol-6-phosphate dehydrogenase (SBTPD), EC 1.1.1.140
   NAD+ + D-Sorbitol 6-phosphate <=> D-Fructose 6-phosphate + H+ + NADH  (cytosol)

36. 3,5-cyclic-nucleotide phosphodiesterase (CDGUNPD)
   Cyclic diguanosine monophosphate + H2O => 5-Phosphoguanylyl(3->5)guanosine + H+  (cytosol)
   Genes: k141_14_20 or k141_28_230 or k141_28_59

37. Cytidine hydrolase (CYTDH), EC 3.2.2.3, 3.2.2.8
   Cytidine + H2O => Cytosine + D-Ribose  (cytosol)
   Genes: k141_31_226

38. Diacetylchitobiose-6-phosphate hydrolase (DC6PH)
   Diacetylchitobiose-6-phosphate + H2O => N-Acetyl-D-glucosamine 6-phosphate + N-Acetyl-D-glucosamine  (cytosol)

39. 2,5-diketo-D-gluconate reductase (DKGLCNR1)
   2,5-diketo-D-gluconate + H+ + NADPH => 2-Dehydro-L-gulonate + NADP+  (cytosol)
   Genes: k141_14_18 or k141_31_203

40. 2-dehydro-L-gulonate reductase (NADH) (2DGULRx)
   2-Dehydro-L-gulonate + H+ + NADH => L-Idonate + NAD+  (cytosol)
   Genes: k141_32_210

41. L-idonate 5-dehydrogenase (IDOND), EC 1.1.1.264, 1.1.1.366
   5-Dehydro-D-gluconate + H+ + NADH <=> L-Idonate + NAD+  (cytosol)

42. 2-dehydro-L-gulonate reductase (NADPH) (2DGULRy)
   2-Dehydro-L-gulonate + H+ + NADPH => L-Idonate + NADP+  (cytosol)
   Genes: k141_32_210

43. 2,5-diketo-D-gluconate reductase (NADH) (DKGLCNR2x)
   2,5-diketo-D-gluconate + H+ + NADH => 5-Dehydro-D-gluconate + NAD+  (cytosol)
   Genes: k141_32_210

44. 5-dehydro-D-gluconate reductase (5DGLCNR), EC 1.1.1.69
   5-Dehydro-D-gluconate + H+ + NADPH => D-Gluconate + NADP+  (cytosol)
   Genes: k141_5_5

45. 2,5-diketo-D-gluconate reductase (NADPH) (DKGLCNR2y), EC 1.1.1.215
   2,5-diketo-D-gluconate + H+ + NADPH => 5-Dehydro-D-gluconate + NADP+  (cytosol)
   Genes: k141_32_210

46. Deoxyribokinase (DRBK), EC 2.7.1.15
   ATP + Deoxyribose => 2-Deoxy-D-ribose 5-phosphate + ADP + H+  (cytosol)
   Genes: k141_19_116

47. Deoxyribose-phosphate aldolase (DRPA), EC 4.1.2.4
   2-Deoxy-D-ribose 5-phosphate => Acetaldehyde + Glyceraldehyde 3-phosphate  (cytosol)

48. D-fructose 1-phosphate phosphatase (F1PP)
   D-Fructose 1-phosphate + H2O => D-Fructose + Phosphate  (cytosol)
   Genes: k141_11_7 or k141_30_25 or k141_32_151

49. L-fuculose 1-phosphate aldolase (FCLPA), EC 4.1.2.17
   L-Fuculose 1-phosphate <=> Dihydroxyacetone phosphate + L-Lactaldehyde  (cytosol)
   Genes: k141_14_5

50. Alkaline phosphatase (ALKP), EC 3.1.3.1, 3.1.3.2
   Dihydroxyacetone phosphate + H2O => Dihydroxyacetone + Phosphate  (cytosol)
   Genes: k141_30_25 or k141_30_31

51. Dihydroxyacetone phosphotransferase (DHAPT), EC 2.7.1.121
   Dihydroxyacetone + Phosphoenolpyruvate => Dihydroxyacetone phosphate + Pyruvate  (cytosol)
   Genes: k141_35_168

52. Glycerol-3-phosphate dehydrogenase (NADP) (G3PD2), EC 1.1.1.94
   Glycerol 3-phosphate + NADP+ <=> Dihydroxyacetone phosphate + H+ + NADPH  (cytosol)
   Genes: k141_35_187

53. Beta-fructofuranosidase (FFSD), EC 3.2.1.26
   H2O + Sucrose 6-phosphate => D-Fructose + D-Glucose 6-phosphate  (cytosol)
   Genes: k141_31_211

54. Glycerol 2-phosphate phosphatase (periplasmic) (G2PPpp), EC 3.1.3.19
   Glycerol 2-phosphate + H2O => Glycerol + Phosphate  (periplasm)
   Genes: k141_30_31

55. Glycerol-3-phosphatase (G3PT), EC 3.1.3.2, 3.1.3.21
   Glycerol 3-phosphate + H2O => Glycerol + Phosphate  (cytosol)
   Genes: k141_28_174

56. A-galactosidase (melibiose) (GALS3), EC 3.2.1.22
   H2O + Melibiose => D-Galactose + D-Glucose  (cytosol)
   Genes: k141_18_8 or k141_30_45

57. Galactokinase (GALKr), EC 2.7.1.6
   ATP + D-Galactose <=> ADP + Alpha-D-Galactose 1-phosphate + H+  (cytosol)
   Genes: k141_23_4

58. UDPglucose--hexose-1-phosphate uridylyltransferase (UGLT), EC 2.7.7.12
   Alpha-D-Galactose 1-phosphate + UDPglucose <=> D-Glucose 1-phosphate + UDPgalactose  (cytosol)
   Genes: k141_23_3

59. Maltodextrin phosphorylase (maltopentaose) (MLTP1), EC 2.4.1.1
   Maltopentaose + Phosphate <=> D-Glucose 1-phosphate + Maltotetraose  (cytosol)
   Genes: k141_35_39

60. Maltodextrin phosphorylase (maltohexaose) (MLTP2), EC 2.4.1.1
   Maltohexaose + Phosphate <=> D-Glucose 1-phosphate + Maltopentaose  (cytosol)
   Genes: k141_35_39

61. Maltodextrin phosphorylase (maltoheptaose) (MLTP3), EC 2.4.1.1
   Maltoheptaose + Phosphate <=> D-Glucose 1-phosphate + Maltohexaose  (cytosol)
   Genes: k141_35_39

62. Amylomaltase (maltohexaose) (AMALT4), EC 2.4.1.25
   Maltose + Maltohexaose => D-Glucose + Maltoheptaose  (cytosol)
   Genes: k141_28_320 or k141_30_46

63. Maltodextrin glucosidase (maltoheptaose) (MLTG5), EC 3.2.1.20
   H2O + Maltoheptaose => D-Glucose + Maltohexaose  (cytosol)
   Genes: k141_18_3 or k141_30_45

64. Maltodextrin glucosidase (maltohexaose) (MLTG4), EC 3.2.1.20
   H2O + Maltohexaose => D-Glucose + Maltopentaose  (cytosol)
   Genes: k141_18_3 or k141_30_45

65. Amylomaltase (maltopentaose) (AMALT3), EC 2.4.1.25
   Maltose + Maltopentaose => D-Glucose + Maltohexaose  (cytosol)
   Genes: k141_28_320 or k141_30_46

66. Maltodextrin glucosidase (maltopentaose) (MLTG3), EC 3.2.1.20, 3.2.1.74
   H2O + Maltopentaose => D-Glucose + Maltotetraose  (cytosol)
   Genes: k141_18_3 or k141_30_45

67. Amylomaltase (maltotetraose) (AMALT2), EC 2.4.1.25
   Maltose + Maltotetraose => D-Glucose + Maltopentaose  (cytosol)
   Genes: k141_28_320 or k141_30_46

68. Maltodextrin glucosidase (maltotetraose) (MLTG2)
   H2O + Maltotetraose => D-Glucose + Maltotriose  (cytosol)
   Genes: k141_18_3 or k141_30_45

69. Amylomaltase (maltotriose) (AMALT1), EC 2.4.1.25
   Maltose + Maltotriose => D-Glucose + Maltotetraose  (cytosol)
   Genes: k141_28_320 or k141_30_46

70. Maltodextrin glucosidase (maltotriose) (MLTG1), EC 3.2.1.20
   H2O + Maltotriose => D-Glucose + Maltose  (cytosol)
   Genes: k141_18_3 or k141_18_36 or k141_30_45

71. Maltose trehalose isomerase (MTI), EC 5.4.99.16
   Trehalose <=> Maltose  (cytosol)
   Genes: k141_18_3 or k141_30_45 or k141_30_47

72. UDPglucose 4-epimerase (UDPG4E), EC 5.1.3.2
   UDPglucose <=> UDPgalactose  (cytosol)
   Genes: k141_28_240

73. Galactitol-1-phosphate dehydrogenase (GLTPD), EC 1.1.1.251
   Galactitol 1-phosphate + NAD+ <=> H+ + NADH + D-Tagatose 6-phosphate  (cytosol)
   Genes: k141_28_316

74. Hydroxypyruvate reductase (NADH) (HPYRRx), EC 1.1.1.26, 1.1.1.29, 1.1.1.81
   H+ + Hydroxypyruvate + NADH => (R)-Glycerate + NAD+  (cytosol)
   Genes: k141_31_148 or k141_31_153 or k141_32_210

75. Hydroxypyruvate reductase (NADPH) (HPYRRy), EC 1.1.1.79, 1.1.1.81
   H+ + Hydroxypyruvate + NADPH => (R)-Glycerate + NADP+  (cytosol)
   Genes: k141_31_148 or k141_32_210

76. Myo-Inositol:oxygen oxidoreductase (INOSTO), EC 1.13.99.1
   Myo-Inositol + O2 <=> D-Glucuronate + H2O + H+  (cytosol)

77. B-galactosidase (LACZ), EC 3.2.1.108, 3.2.1.23
   H2O + Lactose => D-Galactose + D-Glucose  (cytosol)
   Genes: k141_18_39 or k141_18_43 or k141_21_4 or k141_28_194

78. B-galactosidase (LACZpp), EC 3.2.1.108, 3.2.1.23
   H2O + Lactose => D-Galactose + D-Glucose  (periplasm)
   Genes: k141_21_7

79. Malate decarboxylating oxidoreductase (decarboxylating) (MALDDH), EC 1.1.1.83
   D-Malate + NAD+ => CO2 + NADH + Pyruvate  (cytosol)
   Genes: k141_26_3

80. 3-Methylbutanoyl-CoA:(acceptor) 2,3-oxidoreductase (MBCOAi), EC 1.3.8.4, 1.3.8.7, 1.3.99.10
   FAD + Isovaleryl-CoA <=> 3-Methylbut-2-enoyl-CoA + FADH2  (cytosol)

81. 2-methylcitrate dehydratase (MCITD), EC 4.2.1.79
   2-Methylcitrate => Cis-2-Methylaconitate + H2O  (cytosol)

82. 2-methylisocitrate dehydratase (MICITDr), EC 4.2.1.99
   Cis-2-Methylaconitate + H2O <=> Methylisocitrate  (cytosol)
   Genes: k141_31_88

83. Methylmalonyl-CoA decarboxylase (MMCD), EC 4.1.1.41, 4.1.1.9
   H+ + (S)-Methylmalonyl-CoA => CO2 + Propanoyl-CoA  (cytosol)
   Genes: k141_35_257

84. Phosphate acetyltransferase (PTA2), EC 2.3.1.222, 2.3.1.8
   Phosphate + Propanoyl-CoA => CoA + Propanoyl phosphate  (cytosol)
   Genes: k141_15_127

85. Propionate kinase (PPAKr), EC 2.7.2.15
   ADP + Propanoyl phosphate <=> ATP + Propionate (n-C3:0)  (cytosol)
   Genes: k141_15_126

86. 2-Oxobutanoate formate lyase (OBTFL), EC 2.3.1.54
   2-Oxobutanoate + CoA => Formate + Propanoyl-CoA  (cytosol)
   Genes: k141_11_11 or k141_21_14 or (k141_11_11 and k141_11_12)

87. Phosphoglycolate phosphatase (PGLYCP), EC 3.1.3.18
   2-Phosphoglycolate + H2O => Glycolate + Phosphate  (cytosol)
   Genes: k141_30_25 or k141_32_151

88. Phosphomannomutase (PMANM), EC 5.4.2.8
   D-Mannose 1-phosphate <=> D-Mannose 6-phosphate  (cytosol)
   Genes: k141_15_98 or k141_23_40 or k141_28_266

89. Mannose 6-phosphate phosphatase (MN6PP)
   H2O + D-Mannose 6-phosphate => D-Mannose + Phosphate  (cytosol)
   Genes: k141_11_7 or k141_28_174

90. Propane-1,2-diol:NADP+ 1-oxidoreductase (PPDOy), EC 1.1.1
   H+ + D-Lactaldehyde + NADPH => (R)-Propane-1,2-diol + NADP+  (cytosol)
   Genes: k141_14_18 or k141_31_203

91. Ribose 5-phosphate phosphatase (R5PPpp)
   H2O + Alpha-D-Ribose 5-phosphate => Phosphate + D-Ribose  (periplasm)
   Genes: k141_30_31

92. Ribulose-5-Phosphate Phosphatase (RU5PP)
   H2O + D-Ribulose 5-phosphate => Phosphate + D-Ribulose  (cytosol)
   Genes: k141_32_151

93. Sucrose hydrolyzing enzyme (SUCR), EC 2.4.1.10, 2.4.1.4, 2.4.1.9, 3.2.1.10, 3.2.1.20, 3.2.1.26, 3.2.1.48
   H2O + Sucrose => D-Fructose + D-Glucose  (cytosol)
   Genes: k141_18_3 or k141_31_211

94. Trehalose-6-phosphate hydrolase (TRE6PH), EC 3.2.1.122, 3.2.1.93
   H2O + Alpha,alpha'-Trehalose 6-phosphate => D-Glucose 6-phosphate + D-Glucose  (cytosol)
   Genes: k141_18_3

95. Uridine hydrolase (URIH), EC 3.2.2.3
   H2O + Uridine => D-Ribose + Uracil  (cytosol)
   Genes: k141_31_226

96. Xylose isomerase (XYLI1), EC 5.3.1.5
   D-Xylose <=> D-Xylulose  (cytosol)
   Genes: k141_28_210

97. Xylulokinase (XYLK), EC 2.7.1.17
   ATP + D-Xylulose => ADP + H+ + D-Xylulose 5-phosphate  (cytosol)
   Genes: k141_14_4 or k141_28_200